Benzoate degradation in Legionella pneumophila (strain Corby)
Subsystem of Path2Models BMID000000140299, a genome-scale metabolic model of Legionella pneumophila (strain Corby). It holds 7 reactions and 9 genes.
The model assigns no subsystems; reactions are grouped by the KEGG pathway of their KEGG reaction, so a group may be only a fragment of its pathway. Arrows are two-way because the pipeline did not curate directions.

1. (S)-3-Hydroxybutanoyl-CoA hydro-lyase (MNXR1863_i), EC 4.2.1.-, 4.2.1.116, 4.2.1.17, 4.2.1.55
   H2O + crotonoyl-CoA(4-) <-> (S)-3-hydroxybutanoyl-CoA(4-)  (intracellular)
   Genes: LPC_1023 or LPC_2424

2. (S)-3-Hydroxybutanoyl-CoA:NADP+ oxidoreductase (MNXR5688_i), EC 1.1.1.157, 1.1.1.35
   H(+) + acetoacetyl-CoA(4-) + NADPH <-> (S)-3-hydroxybutanoyl-CoA(4-) + NADP(+)  (intracellular)
   Genes: LPC_1415 or LPC_0768 or LPC_1023

3. Acetyl-CoA:acetyl-CoA C-acetyltransferase (MNXR341_i), EC 2.3.1.16, 2.3.1.9
   CoA + acetoacetyl-CoA(4-) <-> 2 acetyl-CoA(4-)  (intracellular)
   Genes: LPC_1024 or LPC_1269

4. Succinyl-CoA:acetyl-CoA C-acyltransferase (MNXR209_i), EC 2.3.1.-, 2.3.1.16, 2.3.1.174
   CoA + 3-oxoadipyl-CoA(5-) <-> acetyl-CoA(4-) + succinyl-CoA(5-)  (intracellular)
   Genes: LPC_0769

5. 4-hydroxy-2-oxopentanoate pyruvate-lyase (acetaldehyde-forming) (MNXR2997_i), EC 4.1.3.39
   pyruvate + acetaldehyde <-> 4-hydroxy-2-oxopentanoate  (intracellular)
   Genes: LPC_0455

6. R05078 (MNXR59773_i), EC 4.2.1.-
   H2O + 4-Methylene-2-oxoglutarate <-> 4-hydroxy-4-methyl-2-oxoglutarate(2-)  (intracellular)
   Genes: LPC_2984

7. R05601 (MNXR16222_i), EC 4.2.1.-
   H2O + 2,3-didehydropimeloyl-CoA <-> 3-hydroxypimeloyl-CoA(5-)  (intracellular)
   Genes: LPC_2984